One subsystem of Oscillatoria-nigro-viridis (paromita98/RECONSTRUCTION-OF-GENOME-SCALE-METABOLIC-MODEL), a genome-scale metabolic model of an organism or community that the file does not name: 8 reactions and 6 genes.

reaction | equation | compartment | EC | gene rule | PMID
chorismate pyruvate-lyase (amino-accepting; anthranilate-forming) | NH3 + Chorismate -> H2O + H+ + Pyruvate + Anthranilate | cytosol | 4.1.3.27 | NC_019729_1_6980621_6980040 and NC_019729_1_6995367_6996836 | -
N-(5-Phospho-D-ribosyl)anthranilate:pyrophosphate phosphoribosyl-transferase | PRPP + Anthranilate -> PPi + H+ + N-5-phosphoribosyl-anthranilate | cytosol | 2.4.2.18 | NC_019729_1_3441325_3440294 | -
N-(5-Phospho-beta-D-ribosyl)anthranilate ketol-isomerase | N-5-phosphoribosyl-anthranilate <-> 1-(2-carboxyphenylamino)-1-deoxyribulose 5-phosphate | cytosol | 5.3.1.24 | - | -
1-(2-Carboxyphenylamino)-1-deoxy-D-ribulose-5-phosphate carboxy-lyase(cyclizing) | H+ + 1-(2-carboxyphenylamino)-1-deoxyribulose 5-phosphate -> H2O + CO2 + Indoleglycerol phosphate | cytosol | 4.1.1.48 | NC_019729_1_7358382_7357600 | -
(1S,2R)-1-C-(indol-3-yl)glycerol 3-phosphate D-glyceraldehyde-3-phosphate-lyase | Indoleglycerol phosphate <-> indol + Glyceraldehyde3-phosphate | cytosol | 4.2.1.20 | NC_019729_1_4069214_4070398 | -
L-serine hydro-lyase (adding indole; L-tryptophan-forming) | L-Serine + indol -> H2O + L-Tryptophan | cytosol | 4.2.1.20 | NC_019729_1_4069211_4070404 | -
L-serine hydro-lyase [adding 1-C-(indol-3-yl)glycerol 3-phosphate; L-tryptophan and glyceraldehyde-3-phosphate-forming] | L-Serine + Indoleglycerol phosphate -> H2O + L-Tryptophan + Glyceraldehyde3-phosphate | cytosol | 4.2.1.20 | NC_019729_1_4069214_4070398 | -
Chorismate pyruvate-lyase (amino-accepting) | L-Glutamine + Chorismate -> H+ + Pyruvate + L-Glutamate + Anthranilate | cytosol | 4.1.3.27 | NC_019729_1_6980621_6980040 and NC_019729_1_6995367_6996836 | -

Subsystem: TRPSYN-PWY2